model_3HP (SysBioChalmers/workshops): 2-Oxocarboxylic acid metabolism
Organism: Saccharomyces cerevisiae S288C
54 reactions and 36 genes.

- H2O + oxaloacetate + propionyl-CoA -> 2-methylcitrate + CoA + H+ in the mitochondrion. 2-methylcitrate synthase (EC 2.3.3.1), encoded by CIT3 [YPR001W].
- (2S)-2-isopropyl-3-oxosuccinate + H+ -> 4-methyl-2-oxopentanoate + CO2 in the mitochondrion. 2-oxo-4-methyl-3-carboxypentanoate decarboxylation (EC 2.6.1.42), encoded by BAT1 [YHR208W].
- 2-oxoglutarate + L-leucine <-> 4-methyl-2-oxopentanoate + L-glutamate in the mitochondrion. leucine transaminase (EC 2.6.1.42), encoded by BAT1 [YHR208W].
- 2-acetamido-5-oxopentanoate + L-glutamate -> 2-oxoglutarate + N(2)-acetyl-L-ornithine in the mitochondrion. acteylornithine transaminase (EC 2.6.1.11), encoded by ARG8 [YOL140W].
- 2-oxoglutarate + L-isoleucine <-> (S)-3-methyl-2-oxopentanoate + L-glutamate in the mitochondrion. isoleucine transaminase (EC 2.6.1.42), encoded by BAT1 [YHR208W].
- L-glutamate + oxaloacetate -> 2-oxoglutarate + L-aspartate in the mitochondrion. aspartate transaminase (EC 2.6.1.1), encoded by AAT1 [YKL106W].
- 2-oxoglutarate + L-alanine <-> L-glutamate + pyruvate in the mitochondrion. L-alanine transaminase (EC 2.6.1.2), encoded by ALT1 [YLR089C].
- acetyl-CoA + L-glutamate <-> CoA + H+ + N-acetyl-L-glutamate in the mitochondrion. N-acteylglutamate synthase (EC 2.3.1.1, 2.3.1.35), encoded by ARG2 [YJL071W] or ARG7 [YMR062C].
- ATP + N-acetyl-L-glutamate -> ADP + N-acetyl-L-gamma-glutamyl phosphate in the mitochondrion. acetylglutamate kinase (EC 1.2.1.38, 2.7.2.8), encoded by ARG56 [YER069W].
- H+ + N-acetyl-L-gamma-glutamyl phosphate + NADPH -> 2-acetamido-5-oxopentanoate + NADP(+) + phosphate in the mitochondrion. N-acetyl-g-glutamyl-phosphate reductase (EC 1.2.1.38, 2.7.2.8), encoded by ARG56 [YER069W].
- isocitrate + NADP(+) -> 2-oxoglutarate + CO2 + NADPH in the mitochondrion. isocitrate dehydrogenase (EC 1.1.1.42), encoded by IDP1 [YDL066W].
- 2-oxoglutarate + erythro-4-hydroxy-L-glutamic acid -> 4-hydroxy-2-oxoglutarate + L-glutamate in the mitochondrion. L-erythro-4-hydroxyglutamate:2-oxoglutarate aminotransferase (EC 2.6.1.1), encoded by AAT1 [YKL106W].
- L-glutamate + N(2)-acetyl-L-ornithine -> N-acetyl-L-glutamate + ornithine in the mitochondrion. ornithine transacetylase (EC 2.3.1.1, 2.3.1.35), encoded by ARG7 [YMR062C].
- 2-oxoglutarate + L-valine <-> 3-methyl-2-oxobutanoate + L-glutamate in the mitochondrion. valine transaminase, mitochondiral (EC 2.6.1.42), encoded by BAT1 [YHR208W].
- 3-methyl-2-oxobutanoate + acetyl-CoA + H2O -> 2-isopropylmalate + CoA + H+ in the mitochondrion. 2-isopropylmalate synthase (EC 2.3.3.13), encoded by LEU4 [YNL104C].
- 2-oxoglutarate + acetyl-CoA + H2O -> CoA + H+ + homocitrate in the mitochondrion. homocitrate synthase (EC 2.3.3.14), encoded by LYS21 [YDL131W] or LYS20 [YDL182W].
- homocitrate <-> but-1-ene-1,2,4-tricarboxylic acid + H2O in the mitochondrion. 2-methylcitrate dehydratase (EC 4.2.1.36), encoded by LYS4 [YDR234W].
- but-1-ene-1,2,4-tricarboxylic acid + H2O <-> homoisocitrate in the mitochondrion. homoacontinate hydratase (EC 4.2.1.36), encoded by ACO2 [YJL200C] or LYS4 [YDR234W].
- homoisocitrate + NAD -> 2-oxoadipic acid + CO2 + H+ + NADH in the mitochondrion. homoisocitrate dehydrogenase (EC 1.1.1.87), encoded by LYS12 [YIL094C].
- 2-oxobutanoate + H+ + pyruvate -> (S)-2-acetyl-2-hydroxybutanoate + CO2 in the mitochondrion. 2-aceto-2-hydroxybutanoate synthase (EC 2.2.1.6), encoded by (ILV6 [YCL009C] and ILV2 [YMR108W]) or ILV2 [YMR108W].
- (S)-2-acetyl-2-hydroxybutanoate + H+ + NADPH -> (2R,3R)-2,3-dihydroxy-3-methylpentanoate + NADP(+) in the mitochondrion. ketol-acid reductoisomerase (2-aceto-2-hydroxybutanoate) (EC 1.1.1.86), encoded by ILV5 [YLR355C].
- (2R,3R)-2,3-dihydroxy-3-methylpentanoate -> (S)-3-methyl-2-oxopentanoate + H2O in the mitochondrion. dihydroxy-acid dehydratase (2,3-dihydroxy-3-methylpentanoate) (EC 4.2.1.9), encoded by ILV3 [YJR016C].
- H+ + 2 pyruvate -> 2-acetyllactic acid + CO2 in the mitochondrion. acetolactate synthase (EC 2.2.1.6), encoded by (ILV6 [YCL009C] and ILV2 [YMR108W]) or ILV2 [YMR108W].
- 2-acetyllactic acid + H+ + NADPH -> (R)-2,3-dihydroxy-3-methylbutanoate + NADP(+) in the mitochondrion. acetohydroxy acid isomeroreductase (EC 1.1.1.86), encoded by ILV5 [YLR355C].
- (R)-2,3-dihydroxy-3-methylbutanoate -> 3-methyl-2-oxobutanoate + H2O in the mitochondrion. dihydroxy-acid dehydratase (2,3-dihydroxy-3-methylbutanoate) (EC 4.2.1.9), encoded by ILV3 [YJR016C].
- (2R,3S)-3-isopropylmalate <-> 2-isopropylmaleic acid + H2O in the cytoplasm. 3-isopropylmalate dehydratase (EC 4.2.1.33), encoded by LEU1 [YGL009C].
- 2-isopropylmaleic acid + H2O <-> 2-isopropylmalate in the cytoplasm. 2-isopropylmalate hydratase (EC 4.2.1.33), encoded by LEU1 [YGL009C].
- (2R,3S)-3-isopropylmalate + NAD -> (2S)-2-isopropyl-3-oxosuccinate + H+ + NADH in the cytoplasm. 3-isopropylmalate dehydrogenase (EC 1.1.1.85), encoded by LEU2 [YCL018W].
- (2S)-2-isopropyl-3-oxosuccinate + H+ -> 4-methyl-2-oxopentanoate + CO2 in the cytoplasm. 2-oxo-4-methyl-3-carboxypentanoate decarboxylation (EC 2.6.1.42), encoded by BAT2 [YJR148W].
- 2-oxoglutarate + L-leucine <-> 4-methyl-2-oxopentanoate + L-glutamate in the cytoplasm. leucine transaminase (EC 2.6.1.42), encoded by BAT2 [YJR148W].
- 2-oxoadipic acid + L-glutamate <-> 2-oxoglutarate + L-2-aminoadipate in the cytoplasm. 2-aminoadipate transaminase (EC 2.6.1.39, 2.6.1.57, 2.6.1.7), encoded by YER152C or ARO8 [YGL202W] or BNA3 [YJL060W].
- 2-oxoglutarate + L-aspartate <-> L-glutamate + oxaloacetate in the cytoplasm. aspartate transaminase (EC 2.6.1.1), encoded by AAT2 [YLR027C].
- 2-oxoglutarate + L-isoleucine <-> (S)-3-methyl-2-oxopentanoate + L-glutamate in the cytoplasm. isoleucine transaminase (EC 2.6.1.42), encoded by BAT2 [YJR148W].
- 2-oxoglutarate + L-phenylalanine <-> keto-phenylpyruvate + L-glutamate in the cytoplasm. phenylalanine transaminase (EC 2.6.1.39, 2.6.1.57), encoded by ARO8 [YGL202W].
- 3-(4-hydroxyphenyl)pyruvate + L-glutamate <-> 2-oxoglutarate + L-tyrosine in the cytoplasm. tyrosine transaminase (EC 2.6.1.39, 2.6.1.57), encoded by ARO8 [YGL202W].
- isocitrate + NADP(+) <-> 2-oxoglutarate + CO2 + NADPH in the cytoplasm. isocitrate dehydrogenase (NADP) (EC 1.1.1.42), encoded by IDP2 [YLR174W].
- 2-oxoglutarate + erythro-4-hydroxy-L-glutamic acid -> 4-hydroxy-2-oxoglutarate + L-glutamate in the cytoplasm. L-erythro-4-hydroxyglutamate:2-oxoglutarate aminotransferase (EC 2.6.1.1), encoded by AAT2 [YLR027C].
- 2-oxoglutarate + L-valine <-> 3-methyl-2-oxobutanoate + L-glutamate in the cytoplasm. valine transaminase (EC 2.6.1.42), encoded by BAT2 [YJR148W].
- 3-methyl-2-oxobutanoate + acetyl-CoA + H2O -> 2-isopropylmalate + CoA + H+ in the cytoplasm. 2-isopropylmalate synthase (EC 2.3.3.13), encoded by LEU4 [YNL104C] or LEU9 [YOR108W].
- 2-oxoglutarate + L-tryptophan -> indole-3-pyruvate + L-glutamate in the cytoplasm. tryptophan transaminase (EC 2.6.1.39, 2.6.1.57), encoded by ARO8 [YGL202W].
- ATP + L-aspartate -> 4-phospho-L-aspartate + ADP in the cytoplasm. aspartate kinase (EC 2.7.2.4), encoded by HOM3 [YER052C].
- 4-phospho-L-aspartate + H+ + NADPH -> L-aspartate 4-semialdehyde + NADP(+) + phosphate in the cytoplasm. aspartate-semialdehyde dehydrogenase (EC 1.2.1.11), encoded by HOM2 [YDR158W].
- acetyl-CoA + H2O + oxaloacetate -> citrate + CoA + H+ in the mitochondrion. citrate synthase (EC 2.3.3.1), encoded by CIT1 [YNR001C] or CIT3 [YPR001W].
- citrate <-> cis-aconitate + H2O in the mitochondrion. citrate to cis-aconitate(3-) (EC 4.2.1.3), encoded by ACO1 [YLR304C].
- cis-aconitate + H2O <-> isocitrate in the mitochondrion. cis-aconitate(3-) to isocitrate (EC 4.2.1.3), encoded by ACO1 [YLR304C].
- isocitrate + NAD -> 2-oxoglutarate + CO2 + NADH in the mitochondrion. isocitrate dehydrogenase (NAD+) (EC 1.1.1.41), encoded by IDH1 [YNL037C] and IDH2 [YOR136W].
- citrate <-> cis-aconitate + H2O in the cytoplasm. citrate to cis-aconitate(3-), cytoplasmic (EC 4.2.1.3), encoded by ACO1 [YLR304C].
- cis-aconitate + H2O <-> isocitrate in the cytoplasm. cis-aconitate(3-) to isocitrate (EC 4.2.1.3), encoded by ACO1 [YLR304C].
- 2-oxoglutarate + acetyl-CoA + H2O -> CoA + H+ + homocitrate in the nucleus. homocitrate synthase (EC 2.3.3.14), encoded by LYS21 [YDL131W] or LYS20 [YDL182W].
- isocitrate + NADP(+) -> 2-oxoglutarate + CO2 + NADPH in the peroxisome. isocitrate dehydrogenase (NADP+), peroxisomal (EC 1.1.1.42), encoded by IDP3 [YNL009W].
- 2-oxoglutarate + L-aspartate <-> L-glutamate + oxaloacetate in the peroxisome. aspartate transaminase (EC 2.6.1.1), encoded by AAT2 [YLR027C].
- 3-(4-hydroxyphenyl)pyruvate + L-glutamate -> 2-oxoglutarate + L-tyrosine in the peroxisome. tyrosine transaminase (EC 2.6.1.1), encoded by AAT2 [YLR027C].
- 2-oxoglutarate + erythro-4-hydroxy-L-glutamic acid -> 4-hydroxy-2-oxoglutarate + L-glutamate in the peroxisome. L-erythro-4-hydroxyglutamate:2-oxoglutarate aminotransferase (EC 2.6.1.1), encoded by AAT2 [YLR027C].
- acetyl-CoA + H2O + oxaloacetate -> citrate + CoA + H+ in the peroxisome. citrate synthase, peroxisomal (EC 2.3.3.16), encoded by CIT2 [YCR005C].

Genes: ILV6, ILV2, YER152C, ARO8, BNA3, LEU1, LEU4, LEU9, LYS4, CIT3, BAT2, BAT1, LEU2, ILV5, ARG56, ARG8, HOM3, AAT2, AAT1, HOM2, ACO1, CIT1, CIT2, ILV3, ACO2, LYS21, LYS20, LYS12, IDH1, IDH2, IDP2, IDP3, ALT1, ARG2, ARG7, IDP1